AGORA2 Acinetobacter baumannii NIPH 1362: Alanine and aspartate metabolism
Organism: Acinetobacter baumannii NIPH 1362
10 reactions and 18 genes.

1. Alanine Racemase (ALAR), EC 5.1.1.1
   L-alanine <=> D-alanine  (cytosol)
   Genes: 1217642.3.571.peg or 1217642.3.2805.peg

2. D-alanine--D-alanine ligase (EC 6.3.2.4) (ALAALA)
   2 D-alanine + ATP => ADP + D-Alanyl-D-alanine + H+ + phosphate  (cytosol)

3. D-Amino acid dehydrogenase (DAAD), EC 1.4.99.1
   D-alanine + FAD + H2O => FADH2 + Ammonium + Pyruvate  (cytosol)
   Genes: F982_RS18405 or F982_RS08700

4. ala-L[c]:3-oxopropanoate aminotransferase (L_ALAOPAT), EC 2.6.1.18
   2-methyl-3-oxopropanoate + L-alanine <=> (S)-3-aminoisobutyric acid + Pyruvate  (cytosol)
   Genes: F982_RS07095

5. Argininosuccinate Lyase (ARGSL), EC 4.3.2.1
   N(omega)-(L-Arginino)succinate <=> L-arginine + Fumarate  (cytosol)
   Genes: 1217642.3.240_25.peg or 1217642.3.2662_26.peg

6. Argininosuccinate Synthase (ARGSS), EC 6.3.4.5
   L-aspartate + ATP + L-citrulline => AMP + N(omega)-(L-Arginino)succinate + H+ + Diphosphate  (cytosol)
   Genes: 1217642.3.1829_23.peg

7. Asparagine Synthase (Glutamine-Hydrolysing) (ASNS1), EC 6.3.5.4
   L-aspartate + ATP + L-glutamine + H2O => AMP + L-asparagine + L-glutamate + H+ + Diphosphate  (cytosol)

8. L-Asparagine Amidohydrolase / Cyanoamino Acid Metabolism / Nitrogen Metabolism Ec:3.5.1.1 Ec:3.5.1.38 (r0127)
   L-asparagine + H2O => L-aspartate + Ammonium  (cytosol)
   Genes: 1217642.3.1441_15.peg or 1217642.3.2504_16.peg

9. L-aspartase (ASPT), EC 4.3.1.1
   L-aspartate => Fumarate + Ammonium  (cytosol)
   Genes: F982_RS10360

10. Aspartate Transaminase (ASPTA), EC 2.6.1.1
   2-Oxoglutarate + L-aspartate <=> L-glutamate + Oxaloacetate  (cytosol)
   Genes: 1217642.3.1476.peg or 1217642.3.1491.peg or 1217642.3.2703.peg or 1217642.3.3601.peg or 1217642.3.3669.peg or 1217642.3.455.peg or 1217642.3.826.peg

Genes: 1217642.3.571.peg, 1217642.3.2805.peg, 1217642.3.240_25.peg, 1217642.3.2662_26.peg, 1217642.3.1829_23.peg, F982_RS10360, 1217642.3.1476.peg, 1217642.3.1491.peg, 1217642.3.2703.peg, 1217642.3.3601.peg, 1217642.3.3669.peg, 1217642.3.455.peg, 1217642.3.826.peg, F982_RS18405, F982_RS08700, F982_RS07095, 1217642.3.1441_15.peg, 1217642.3.2504_16.peg